Alternate Carbon Metabolism in an organism or community that the file does not name
Subsystem of P1_B7 (Mvgnu/glyclact), a genome-scale metabolic model of an organism or community that the file does not name. It holds 211 reactions and 238 genes.
The model file names no subsystems; reactions are grouped by the subsystem or pathway that their identifiers have in BiGG, VMH, KEGG or MetaCyc, so a group may be only a fragment of its pathway.

- (S)-Propane-1,2-diol [extracellular space] <-> (S)-Propane-1,2-diol [cytosol]. S-Propane-1,2-diol facilitated transport, encoded by OAECIDCC_00047.
- H+ + L-Lactaldehyde + NADH <-> (S)-Propane-1,2-diol + NAD+ in the cytosol. Lacaldehyde reductase (S-propane-1,2-diol forming) (EC 1.1.1.77), encoded by OAECIDCC_00356 or OAECIDCC_02736.
- (S)-Propane-1,2-diol -> H2O + Propanal in the cytosol. Propanediol dehydratase (EC 4.2.1.28), encoded by (OAECIDCC_00042 and OAECIDCC_00043 and OAECIDCC_00044) or (OAECIDCC_00040 and OAECIDCC_00041 and OAECIDCC_00042 and OAECIDCC_00043 and OAECIDCC_00044).
- H2O + NADP+ + Propanal -> 2 H+ + NADPH + Propionate (n-C3:0) in the cytosol. Aldehyde dehydrogenase (propanal, NADP), encoded by OAECIDCC_00643 or OAECIDCC_02678 or OAECIDCC_04079.
- ATP + CoA + Propionate (n-C3:0) -> ADP + Phosphate + Propanoyl-CoA in the cytosol. Acetate-CoA ligase (ADP-forming) (EC 6.2.1.13), encoded by OAECIDCC_02095 or OAECIDCC_03398.
- H2O + Oxaloacetate + Propanoyl-CoA -> 2-Methylcitrate + CoA + H+ in the cytosol. 2-methylcitrate synthase (EC 2.3.3.5), encoded by OAECIDCC_02093.
- 2-Methylcitrate -> Cis-2-Methylaconitate + H2O in the cytosol. 2-methylcitrate dehydratase (EC 4.2.1.79), encoded by OAECIDCC_02094.
- Cis-2-Methylaconitate + H2O <-> Methylisocitrate in the cytosol. 2-methylisocitrate dehydratase (EC 4.2.1.99), encoded by OAECIDCC_01478.
- Methylisocitrate <-> Pyruvate + Succinate in the cytosol. Methylisocitrate lyase (EC 4.1.3.30), encoded by OAECIDCC_02092.
- 2-dehydro-3-deoxy-D-arabinonate <-> Glycolaldehyde + Pyruvate in the cytosol. 2-dehydro-3-deoxy-D-arabinonate Aldolase, encoded by OAECIDCC_00368 or OAECIDCC_03270.
- 2-Dehydro-3-deoxy-D-galactonate 6-phosphate <-> Glyceraldehyde 3-phosphate + Pyruvate in the cytosol. 2-dehydro-3-deoxy-6-phosphogalactonate aldolase (EC 4.1.2.21, 4.1.2.55), encoded by OAECIDCC_00353.
- Glyceraldehyde 3-phosphate + H2O -> D-Glyceraldehyde + Phosphate in the cytosol. Glyceraldehyde-3-phosphate phosphatase, encoded by OAECIDCC_01210.
- D-Glyceraldehyde + H+ + NADH <-> Glycerol + NAD+ in the cytosol. Alcohol dehydrogenase (glycerol) (EC 1.1.1.21, 1.1.1.72), encoded by OAECIDCC_00356 or OAECIDCC_01645 or OAECIDCC_01780 or OAECIDCC_03255.
- Glycerol + NAD+ -> Dihydroxyacetone + H+ + NADH in the cytosol. Glycerol dehydrogenase (EC 1.1.1.6), encoded by OAECIDCC_02609 or OAECIDCC_03310 or OAECIDCC_04288.
- Dihydroxyacetone + Phosphoenolpyruvate -> Dihydroxyacetone phosphate + Pyruvate in the cytosol. Dihydroxyacetone phosphotransferase (EC 2.7.1.121), encoded by OAECIDCC_03312 or (OAECIDCC_00312 and OAECIDCC_00313 and OAECIDCC_00314 and OAECIDCC_00813 and OAECIDCC_04699).
- Dihydroxyacetone phosphate + H2O -> Dihydroxyacetone + Phosphate in the cytosol. Alkaline phosphatase (EC 3.1.3.1, 3.1.3.2), encoded by OAECIDCC_00855 or OAECIDCC_03676.
- L-Fuculose 1-phosphate <-> Dihydroxyacetone phosphate + L-Lactaldehyde in the cytosol. L-fuculose 1-phosphate aldolase (EC 4.1.2.17), encoded by OAECIDCC_02735 or OAECIDCC_03823.
- Glycerol 3-phosphate + NADP+ <-> Dihydroxyacetone phosphate + H+ + NADPH in the cytosol. Glycerol-3-phosphate dehydrogenase (NADP) (EC 1.1.1.94), encoded by OAECIDCC_00661.
- L-Rhamnulose 1-phosphate <-> Dihydroxyacetone phosphate + L-Lactaldehyde in the cytosol. Rhamnulose-1-phosphate aldolase (EC 4.1.2.19), encoded by OAECIDCC_03256.
- D-Tagatose 1,6-biphosphate <-> Dihydroxyacetone phosphate + Glyceraldehyde 3-phosphate in the cytosol. Tagatose-bisphosphate aldolase (EC 4.1.2.40), encoded by OAECIDCC_00710 or OAECIDCC_03413 or (OAECIDCC_04448 and OAECIDCC_04449).
- H2O + L-Lactaldehyde + NAD+ -> 2 H+ + L-Lactate + NADH in the cytosol. Lactaldehyde dehydrogenase (EC 1.2.1.22), encoded by OAECIDCC_01772.
- ATP + Glycerol -> ADP + Glycerol 3-phosphate + H+ in the cytosol. Glycerol kinase (EC 2.7.1.30), encoded by OAECIDCC_03288 or OAECIDCC_03576.
- Glycerol 3-phosphate + H2O -> Glycerol + Phosphate in the cytosol. Glycerol-3-phosphatase (EC 3.1.3.2, 3.1.3.21), encoded by OAECIDCC_01945 or OAECIDCC_03883.
- Propanoyl-CoA + Succinate -> Propionate (n-C3:0) + Succinyl-CoA in the cytosol. Propanoyl-CoA: succinate CoA-transferase (EC 2.8.3.1), encoded by OAECIDCC_02492.
- ADP + Propanoyl phosphate <-> ATP + Propionate (n-C3:0) in the cytosol. Propionate kinase (EC 2.7.2.15), encoded by OAECIDCC_00027 or OAECIDCC_00876 or OAECIDCC_02559.
- Succinyl-CoA -> (S)-Methylmalonyl-CoA in the cytosol. Methylmalonyl-CoA mutase, encoded by OAECIDCC_02489.
- H+ + (S)-Methylmalonyl-CoA -> CO2 + Propanoyl-CoA in the cytosol. Methylmalonyl-CoA decarboxylase (EC 4.1.1.41, 4.1.1.9), encoded by OAECIDCC_02491.
- NADP+ + Propanoyl-CoA <-> H+ + NADPH + Propenoyl-CoA in the cytosol. Propanoyl-CoA:NADP+ 2-oxidoreductase (EC 1.3.1.-, 1.3.1.84), encoded by OAECIDCC_04420.
- Phosphate + Propanoyl-CoA -> CoA + Propanoyl phosphate in the cytosol. Phosphate acetyltransferase (EC 2.3.1.222, 2.3.1.8), encoded by OAECIDCC_00037 or OAECIDCC_00875.
- (R)-Methylmalonyl-CoA <-> (S)-Methylmalonyl-CoA in the cytosol. Methylmalonyl-CoA epimerase (EC 5.1.99.1), no gene assigned.
- Succinyl-CoA -> (R)-Methylmalonyl-CoA in the cytosol. Methylmalonyl-CoA mutase (EC 5.4.99.2), encoded by OAECIDCC_02489.
- 3-Hydroxypropanal + H+ + NADPH <-> 1,3-Propanediol + NADP+ in the cytosol. 1,3-propanediol dehydrogenase, encoded by OAECIDCC_02678.
- 2-Dehydro-D-gluconate + H+ + NADH -> D-Gluconate + NAD+ in the cytosol. 2-dehydro-D-gluconate reductase (NADH), encoded by OAECIDCC_00620.
- D-Gluconate + NAD+ <-> 5-Dehydro-D-gluconate + H+ + NADH in the cytosol. 5-keto-D-gluconate 5-reductase, encoded by OAECIDCC_02424 or OAECIDCC_04727.
- 5-Dehydro-D-gluconate + H+ + NADPH -> D-Gluconate + NADP+ in the cytosol. 5-dehydro-D-gluconate reductase (EC 1.1.1.69), encoded by OAECIDCC_03683 or OAECIDCC_04727.
- ATP + D-Gluconate -> 6-Phospho-D-gluconate + ADP + H+ in the cytosol. Gluconokinase (EC 2.7.1.12), encoded by OAECIDCC_00507 or OAECIDCC_04080.
- 6-Phospho-D-gluconate + H2O -> D-Gluconate + Phosphate in the cytosol. Phosphogluconate phosphatase, encoded by OAECIDCC_03676 or OAECIDCC_04550.
- 5-Dehydro-D-gluconate + H+ + NADH <-> L-Idonate + NAD+ in the cytosol. L-idonate 5-dehydrogenase (EC 1.1.1.264, 1.1.1.366), encoded by OAECIDCC_04726.
- 5-Dehydro-D-gluconate + H+ + NADPH -> L-Idonate + NADP+ in the cytosol. L-indonate 5-dehydrogenase (NADP) (EC 1.1.1.264), encoded by OAECIDCC_04726.
- 2-Dehydro-D-gluconate + H+ + NADPH -> D-Gluconate + NADP+ in the cytosol. 2-dehydro-D-gluconate reductase (NADPH) (EC 1.1.1.215), encoded by OAECIDCC_00620.
- 2-Hydroxyhepta-2-4-dienedioate + H2O -> 2,4-Dihydroxyhept-2-enedioate in the cytosol. 2hh24dd hydratase, no gene assigned.
- 2,4-Dihydroxyhept-2-enedioate -> Pyruvate + Succinic semialdehyde in the cytosol. 2,4-dihydroxyhept-2-ene-1,7-dioic acid aldolase (EC 4.1.2.52), encoded by OAECIDCC_00922.
- 3-hydroxycinnamic acid + H+ + NADH + O2 -> 2,3-dihydroxicinnamic acid + H2O + NAD+ in the cytosol. 3-hydroxycinnamate hydroxylase (EC 1.14.13.127), encoded by OAECIDCC_02105.
- 2,3-dihydroxicinnamic acid + O2 -> H+ + 2-hydroxy-6-ketononatrienedioate in the cytosol. 2,3-dihydroxycinnamate 1,2-dioxygenase (EC 1.13.11.16), encoded by OAECIDCC_02106.
- H2O + 2-hydroxy-6-ketononatrienedioate -> Fumarate + H+ + 2-Oxopent-4-enoate in the cytosol. 2-hydroxy-6-ketononotrienedioate hydrolase (EC 3.7.1.14), encoded by OAECIDCC_02107.
- H2O + 2-Oxopent-4-enoate -> 4-Hydroxy-2-oxopentanoate in the cytosol. 2-oxopent-4-enoate hydratase (EC 4.2.1.80), encoded by OAECIDCC_02108.
- 4-Hydroxy-2-oxopentanoate -> Acetaldehyde + Pyruvate in the cytosol. 4-hydroxy-2-oxopentanoate aldolase (EC 4.1.2.n4, 4.1.3.39), encoded by OAECIDCC_02110.
- Acetaldehyde + H2O + NAD+ -> Acetate + 2 H+ + NADH in the cytosol. Aldehyde dehydrogenase (acetaldehyde, NAD) (EC 1.2.1.3, 1.2.1.5), encoded by OAECIDCC_02070.
- Acetaldehyde + H2O + NADP+ -> Acetate + 2 H+ + NADPH in the cytosol. Aldehyde dehydrogenase (acetaldehyde, NADP) (EC 1.2.1.-, 1.2.1.4, 1.2.1.5), encoded by OAECIDCC_00643 or OAECIDCC_02678 or OAECIDCC_03504 or OAECIDCC_04079.
- 3-(3-hydroxy-phenyl)propionate + H+ + NADH + O2 -> 3-(2,3-Dihydroxyphenyl)propanoate + H2O + NAD+ in the cytosol. 3-(3-hydroxy-phenyl)propionate hydroxylase (EC 1.14.13.127), encoded by OAECIDCC_02105.
- 3-(2,3-Dihydroxyphenyl)propanoate + O2 -> H+ + 2-Hydroxy-6-oxonona-2,4-diene-1,9-dioate in the cytosol. 2,3-dihydroxypheylpropionate 1,2-dioxygenase (EC 1.13.11.16), encoded by OAECIDCC_02106.
- H2O + 2-Hydroxy-6-oxonona-2,4-diene-1,9-dioate -> H+ + 2-Oxopent-4-enoate + Succinate in the cytosol. 2-hydroxy-6-ketonona-2,4-dienedioic acid hydrolase (EC 3.7.1.14), encoded by OAECIDCC_02107.
- 1,4-alpha-D-glucan -> Maltohexaose in the cytosol. Alpha-amylase, encoded by OAECIDCC_00111.
- Maltose + Maltohexaose -> D-Glucose + Maltoheptaose in the cytosol. Amylomaltase (maltohexaose) (EC 2.4.1.25), encoded by OAECIDCC_00490.
- D-Glucose <-> D-Fructose in the cytosol. Xylose isomerase (EC 5.3.1.5), encoded by OAECIDCC_00633.
- ATP + D-Fructose -> ADP + D-Fructose 6-phosphate + H+ in the cytosol. Hexokinase (D-fructose:ATP) (EC 2.7.1.1, 2.7.1.4), encoded by OAECIDCC_02051 or OAECIDCC_02142 or OAECIDCC_03412 or OAECIDCC_04088.
- D-Fructose 6-phosphate + H2O -> D-Fructose + Phosphate in the cytosol. D-fructose 6-phosphate phosphatase, encoded by OAECIDCC_00792 or OAECIDCC_00879 or OAECIDCC_01945 or OAECIDCC_03676 or OAECIDCC_04106.
- D-Mannitol 1-phosphate + NAD+ <-> D-Fructose 6-phosphate + H+ + NADH in the cytosol. Mannitol-1-phosphate 5-dehydrogenase (EC 1.1.1.17), encoded by OAECIDCC_00573 or OAECIDCC_00651.
- D-Mannose 6-phosphate <-> D-Fructose 6-phosphate in the cytosol. Mannose-6-phosphate isomerase (EC 5.3.1.8), encoded by OAECIDCC_01576 or OAECIDCC_03139.
- NAD+ + D-Sorbitol 6-phosphate <-> D-Fructose 6-phosphate + H+ + NADH in the cytosol. Sorbitol-6-phosphate dehydrogenase (EC 1.1.1.140), encoded by OAECIDCC_02866.
- H2O + Maltoheptaose -> D-Glucose + Maltohexaose in the cytosol. Maltodextrin glucosidase (maltoheptaose) (EC 3.2.1.20), encoded by OAECIDCC_02150 or OAECIDCC_02594.
- H2O + Maltohexaose -> D-Glucose + Maltopentaose in the cytosol. Maltodextrin glucosidase (maltohexaose) (EC 3.2.1.20), encoded by OAECIDCC_02150 or OAECIDCC_02594.
- Maltose + Maltopentaose -> D-Glucose + Maltohexaose in the cytosol. Amylomaltase (maltopentaose) (EC 2.4.1.25), encoded by OAECIDCC_00490.
- Maltohexaose + Phosphate <-> D-Glucose 1-phosphate + Maltopentaose in the cytosol. Maltodextrin phosphorylase (maltohexaose) (EC 2.4.1.1), encoded by OAECIDCC_00491.
- Maltopentaose + Phosphate <-> D-Glucose 1-phosphate + Maltotetraose in the cytosol. Maltodextrin phosphorylase (maltopentaose) (EC 2.4.1.1), encoded by OAECIDCC_00491.
- Maltoheptaose + Phosphate <-> D-Glucose 1-phosphate + Maltohexaose in the cytosol. Maltodextrin phosphorylase (maltoheptaose) (EC 2.4.1.1), encoded by OAECIDCC_00491.
- D-Glucose 1-phosphate <-> D-Glucose 6-phosphate in the cytosol. Phosphoglucomutase (EC 5.4.2.2, 5.4.2.5, 5.4.2.8), encoded by OAECIDCC_01716 or OAECIDCC_02589 or OAECIDCC_03676 or OAECIDCC_03863.
- Fructoselysine Phosphate + H2O <-> D-Glucose 6-phosphate + L-Lysine in the cytosol. Fructoselysine phosphate deglycase, no gene assigned.
- D-Glucose 6-phosphate + UDPglucose -> H+ + Alpha,alpha'-Trehalose 6-phosphate + UDP in the cytosol. Alpha,alpha-trehalose-phosphate synthase (UDP-forming) (EC 2.4.1.15), encoded by OAECIDCC_00156.
- H2O + Alpha,alpha'-Trehalose 6-phosphate -> D-Glucose 6-phosphate + D-Glucose in the cytosol. Trehalose-6-phosphate hydrolase (EC 3.2.1.122, 3.2.1.93), encoded by OAECIDCC_02594 or OAECIDCC_03925.
- H2O + Alpha,alpha'-Trehalose 6-phosphate -> Phosphate + Trehalose in the cytosol. Trehalose-phosphatase (EC 3.1.3.12), encoded by OAECIDCC_00155.
- Trehalose <-> Maltose in the cytosol. Maltose trehalose isomerase (EC 5.4.99.16), encoded by OAECIDCC_01708.
- Maltose + Maltotriose -> D-Glucose + Maltotetraose in the cytosol. Amylomaltase (maltotriose) (EC 2.4.1.25), encoded by OAECIDCC_00490.
- Maltose + Maltotetraose -> D-Glucose + Maltopentaose in the cytosol. Amylomaltase (maltotetraose) (EC 2.4.1.25), encoded by OAECIDCC_00490.
- H2O + Maltopentaose -> D-Glucose + Maltotetraose in the cytosol. Maltodextrin glucosidase (maltopentaose) (EC 3.2.1.20, 3.2.1.74), encoded by OAECIDCC_02150 or OAECIDCC_02594.
- H2O + Maltotetraose -> D-Glucose + Maltotriose in the cytosol. Maltodextrin glucosidase (maltotetraose), encoded by OAECIDCC_02150 or OAECIDCC_02594.
- H2O + Maltotriose -> D-Glucose + Maltose in the cytosol. Maltodextrin glucosidase (maltotriose) (EC 3.2.1.20), encoded by OAECIDCC_02150 or OAECIDCC_02594.
- H2O + Trehalose -> 2 D-Glucose in the cytosol. Alpha,alpha-trehalase (EC 3.2.1.28), encoded by OAECIDCC_00581.
- Phosphate + Trehalose -> D-Glucose 1-phosphate + D-Glucose in the cytosol. TREP, encoded by OAECIDCC_01715.
- Alpha-D-Galactose 1-phosphate + UDPglucose <-> D-Glucose 1-phosphate + UDPgalactose in the cytosol. UDPglucose--hexose-1-phosphate uridylyltransferase (EC 2.7.7.12), encoded by OAECIDCC_02028.
- UDPglucose <-> UDPgalactose in the cytosol. UDPglucose 4-epimerase (EC 5.1.3.2), encoded by OAECIDCC_00868 or OAECIDCC_02027 or OAECIDCC_03620.
- 1,4-alpha-D-glucan -> Maltohexaose in the periplasm. Alpha-amylase (periplasm), encoded by OAECIDCC_00636.
- Arbutin 6-phosphate + H2O -> D-Glucose 6-phosphate + Hydroquinone in the cytosol. Arbutin 6-phosphate glucohydrolase (EC 3.2.1.86), encoded by OAECIDCC_02472 or OAECIDCC_02855 or OAECIDCC_03945.
- N-acetylmuramate 6-phosphate + H2O -> N-Acetyl-D-glucosamine 6-phosphate + D-Lactate in the cytosol. N-acetylmuramate 6-phosphate hydrolase (EC 4.2.1.126), encoded by OAECIDCC_02256.
- N-Acetyl-D-glucosamine 6-phosphate + H2O -> Acetate + D-Glucosamine 6-phosphate in the cytosol. N-acetylglucosamine-6-phosphate deacetylase (EC 3.5.1.25), encoded by OAECIDCC_00801 or OAECIDCC_03881.
- D-Glucosamine 6-phosphate + H2O -> D-Fructose 6-phosphate + Ammonium in the cytosol. Glucosamine-6-phosphate deaminase (EC 3.5.99.6), encoded by OAECIDCC_03880 or OAECIDCC_03944.
- N-Acetyl-D-mannosamine 6-phosphate <-> N-Acetyl-D-glucosamine 6-phosphate in the cytosol. N-acetylmannosamine 6-phosphate epimerase (EC 5.1.3.9), encoded by OAECIDCC_04320.
- N-Acetylneuraminate -> N-Acetyl-D-mannosamine + Pyruvate in the cytosol. N-Acetylneuraminate lyase (EC 4.1.3.3), encoded by OAECIDCC_04318.
- N-Acetyl-D-mannosamine + ATP -> N-Acetyl-D-mannosamine 6-phosphate + ADP + H+ in the cytosol. N-acetyl-D-mannosamine kinase (EC 2.7.1.60), encoded by OAECIDCC_02275 or OAECIDCC_04321.
- Adenosine + H2O -> Adenine + D-Ribose in the cytosol. Adenosine hydrolase (EC 3.2.2.1, 3.2.2.7, 3.2.2.8), encoded by OAECIDCC_01583.
- ATP + D-Ribose -> ADP + H+ + Alpha-D-Ribose 5-phosphate in the cytosol. Ribokinase (EC 2.7.1.15), encoded by OAECIDCC_00514 or OAECIDCC_00763 or OAECIDCC_02054 or OAECIDCC_04501.
- Alpha-D-Ribose 1-phosphate <-> Alpha-D-Ribose 5-phosphate in the cytosol. Phosphopentomutase (EC 5.4.2.2, 5.4.2.7), encoded by OAECIDCC_01623 or OAECIDCC_02589.
- H2O + Alpha-D-Ribose 5-phosphate -> Phosphate + D-Ribose in the cytosol. Ribose 5-phosphate phosphatase, encoded by OAECIDCC_00792 or OAECIDCC_00879 or OAECIDCC_01945 or OAECIDCC_03676 or OAECIDCC_03883.
- Butanol + NAD+ <-> Butanal + H+ + NADH in the cytosol. Alcohol dehydrogenase (butanol) (EC 1.1.1.-), encoded by OAECIDCC_00356 or OAECIDCC_03255.
- Butanal + H2O + NAD+ -> Butyrate (n-C4:0) + 2 H+ + NADH in the cytosol. Aldehyde dehydrogenase (butanal, NAD), no gene assigned.
- Acetyl-CoA + Butyrate (n-C4:0) -> Acetate + Butanoyl-CoA in the cytosol. Acetyl-CoA:butyrate-CoA transferase (EC 2.8.3.8), encoded by OAECIDCC_03053 or (OAECIDCC_00937 and OAECIDCC_00938).
- H2O + NAD+ + Phenylacetaldehyde <-> 2 H+ + NADH + Phenylacetic acid in the cytosol. Aldehyde dehydrogenase (phenylacetaldehyde, NAD) (EC 1.2.1.39, 1.2.1.5), no gene assigned.
- Allantoate + 2 H2O + 2 H+ -> CO2 + 2 Ammonium + (-)-Ureidoglycolate in the cytosol. Allantoate amidohydrolase (EC 3.5.3.9), encoded by OAECIDCC_01795.
- D-Altronate -> 2-Dehydro-3-deoxy-D-gluconate + H2O in the cytosol. Altronate hydrolase (EC 4.2.1.7), encoded by OAECIDCC_02580 or OAECIDCC_03684 or OAECIDCC_03685.
- 2-Dehydro-3-deoxy-D-gluconate + ATP -> 2-Dehydro-3-deoxy-D-gluconate 6-phosphate + ADP + H+ in the cytosol. 2-dehydro-3-deoxygluconokinase (EC 2.7.1.178, 2.7.1.45), encoded by OAECIDCC_00593 or OAECIDCC_00618.
- D Arabinose <-> D-Ribulose in the cytosol. L-fucose isomerase (EC 5.3.1.3), encoded by OAECIDCC_02729.
- L-Arabinose <-> L-Ribulose in the cytosol. L-arabinose isomerase (EC 5.3.1.4, 5.3.1.5), encoded by OAECIDCC_01541.
- ATP + L-Ribulose -> ADP + H+ + L-Ribulose 5-phosphate in the cytosol. L-ribulokinase (L-ribulose) (EC 2.7.1.16), encoded by OAECIDCC_01540.
- L-Ribulose 5-phosphate <-> D-Xylulose 5-phosphate in the cytosol. L-ribulose-phosphate 4-epimerase (EC 5.1.3.4), encoded by OAECIDCC_01542 or OAECIDCC_04390.
- L-Arginine + H2O -> L-Citrulline + Ammonium in the cytosol. Arginine deiminase (EC 3.5.3.6), encoded by OAECIDCC_03909.
- L-ascorbate-6-phosphate + H2O -> 3-keto-L-gulonate-6-phosphate + H+ in the cytosol. L-ascorbate 6-phosphate lactonase (EC 3.1.1.-), encoded by OAECIDCC_04396.
- 3-keto-L-gulonate-6-phosphate + H+ -> CO2 + L-Xylulose 5-phosphate in the cytosol. 3-keto-L-gulonate 6-phosphate decarboxylase (EC 4.1.1.85), encoded by OAECIDCC_04392.
- L-Xylulose 5-phosphate -> L-Ribulose 5-phosphate in the cytosol. L-xylulose 5-phosphate 3-epimerase (EC 5.-.-.-, 5.1.3.22), encoded by OAECIDCC_04391.
- 6-Phospho-beta-D-glucosyl-(1,4)-D-glucose + H2O -> D-Glucose 6-phosphate + D-Glucose in the cytosol. 6-phospho-beta-glucosidase, encoded by OAECIDCC_01215 or OAECIDCC_02855 or OAECIDCC_03945.
- Cyclic diguanosine monophosphate + H2O -> 5-Phosphoguanylyl(3->5)guanosine + H+ in the cytosol. 3,5-cyclic-nucleotide phosphodiesterase, encoded by OAECIDCC_00592 or OAECIDCC_00596 or OAECIDCC_00939 or OAECIDCC_00983 or OAECIDCC_01095 or OAECIDCC_01096 or OAECIDCC_01691 or OAECIDCC_02265 or OAECIDCC_02323 or OAECIDCC_02824 or OAECIDCC_03384 or OAECIDCC_03558.
- Trans-Cinnamate + H+ + NADH + O2 -> Cis-3-(3-carboxyethenyl)-3,5-cyclohexadiene-1,2-diol + NAD+ in the cytosol. Cinnamate dioxygenase (EC 1.14.12.19), encoded by OAECIDCC_02269 and OAECIDCC_02271 and OAECIDCC_02272 and OAECIDCC_02273.
- Cis-3-(3-carboxyethenyl)-3,5-cyclohexadiene-1,2-diol + NAD+ -> 2,3-dihydroxicinnamic acid + H+ + NADH in the cytosol. 2,3-dihydroxycinnamate dehydrogenase (EC 1.3.1.87), encoded by OAECIDCC_02270.
- Cytidine + H2O -> Cytosine + D-Ribose in the cytosol. Cytidine hydrolase (EC 3.2.2.3, 3.2.2.8), encoded by OAECIDCC_01583 or OAECIDCC_04221 or OAECIDCC_04239.
- 2,3-diaminopropionate + H2O + H+ -> 2 Ammonium + Pyruvate in the cytosol. 2,3-diaminopropionate amonnia lyase (EC 4.3.1.15), encoded by OAECIDCC_03612.
- Diacetylchitobiose-6-phosphate + H2O -> N-Acetyl-D-glucosamine 6-phosphate + N-Acetyl-D-glucosamine in the cytosol. Diacetylchitobiose-6-phosphate hydrolase, encoded by OAECIDCC_01215.
- 2,5-diketo-D-gluconate + H+ + NADPH -> 2-Dehydro-L-gulonate + NADP+ in the cytosol. 2,5-diketo-D-gluconate reductase, encoded by OAECIDCC_02677 or OAECIDCC_03798.
- 2-Dehydro-L-gulonate + H+ + NADH -> D-Gluconate + NAD+ in the cytosol. 2-Dehydro-L-gulonate reductase to gluconate (NADH), encoded by OAECIDCC_00620.
- 2-Dehydro-L-gulonate + H+ + NADPH -> D-Gluconate + NADP+ in the cytosol. 2-Dehydro-L-gulonate reductase to gluconate (NADPH), encoded by OAECIDCC_00620.
- 2-Dehydro-L-gulonate + H+ + NADH -> L-Idonate + NAD+ in the cytosol. 2-dehydro-L-gulonate reductase (NADH), encoded by OAECIDCC_00620.
- 2-Dehydro-L-gulonate + H+ + NADPH -> L-Idonate + NADP+ in the cytosol. 2-dehydro-L-gulonate reductase (NADPH), encoded by OAECIDCC_00620.
- 2,5-diketo-D-gluconate + H+ + NADH -> 5-Dehydro-D-gluconate + NAD+ in the cytosol. 2,5-diketo-D-gluconate reductase (NADH), encoded by OAECIDCC_00620.
- 2,5-diketo-D-gluconate + H+ + NADPH -> 5-Dehydro-D-gluconate + NADP+ in the cytosol. 2,5-diketo-D-gluconate reductase (NADPH) (EC 1.1.1.215), encoded by OAECIDCC_00620.
- ATP + Deoxyribose -> 2-Deoxy-D-ribose 5-phosphate + ADP + H+ in the cytosol. Deoxyribokinase (EC 2.7.1.15), encoded by OAECIDCC_00763 or OAECIDCC_02054.
- 2-Deoxy-D-ribose 5-phosphate -> Acetaldehyde + Glyceraldehyde 3-phosphate in the cytosol. Deoxyribose-phosphate aldolase (EC 4.1.2.4), encoded by OAECIDCC_01625 or OAECIDCC_02053.
- 2-Deoxy-D-ribose 1-phosphate <-> 2-Deoxy-D-ribose 5-phosphate in the cytosol. Phosphopentomutase 2 (deoxyribose) (EC 5.4.2.7), encoded by OAECIDCC_01623.
- D-tartrate -> H2O + Oxaloacetate in the cytosol. D(-)-tartrate dehydratase (EC 4.2.1.81), encoded by OAECIDCC_02773 or OAECIDCC_03138 or OAECIDCC_03460.
- D-Xylonate <-> 2-dehydro-3-deoxy-D-arabinonate + H2O in the cytosol. D-xylonate dehydratase, encoded by OAECIDCC_00367.
- D-Fructose 1-phosphate + H2O -> D-Fructose + Phosphate in the cytosol. D-fructose 1-phosphate phosphatase, encoded by OAECIDCC_00792 or OAECIDCC_00879 or OAECIDCC_01945 or OAECIDCC_03676.
- L-Fucose <-> L-fuculose in the cytosol. L-fucose isomerase (EC 5.3.1.3), encoded by OAECIDCC_02729.
- ATP + L-fuculose -> ADP + L-Fuculose 1-phosphate + H+ in the cytosol. L-fuculokinase (EC 2.7.1.51), encoded by OAECIDCC_02728.
- H2O + Sucrose 6-phosphate -> D-Fructose + D-Glucose 6-phosphate in the cytosol. Beta-fructofuranosidase (EC 3.2.1.26), no gene assigned.
- ATP + D-Fructose 1-phosphate -> ADP + D-Fructose 1,6-bisphosphate + H+ in the cytosol. Fructose-1-phosphate kinase (EC 2.7.1.56), encoded by OAECIDCC_00997.
- ATP + Fructoselysine -> ADP + Fructoselysine Phosphate + H+ in the cytosol. Fructoselysine Kinase, no gene assigned.
- Glycerol 2-phosphate + H2O -> Glycerol + Phosphate in the cytosol. Glycerol-2-phosphate phosphatase (EC 3.1.3.19), encoded by OAECIDCC_02289.
- Glycerol 2-phosphate + H2O -> Glycerol + Phosphate in the periplasm. Glycerol 2-phosphate phosphatase (periplasmic) (EC 3.1.3.19), encoded by OAECIDCC_02132 or OAECIDCC_03379.
- D-Galactarate -> 5-Dehydro-4-deoxy-D-glucarate + H2O in the cytosol. Galactarate dehydratase (EC 4.2.1.42), encoded by OAECIDCC_01834 or OAECIDCC_04447.
- 5-Dehydro-4-deoxy-D-glucarate -> 2-Hydroxy-3-oxopropanoate + Pyruvate in the cytosol. 5-dehydro-4-deoxyglucarate aldolase (EC 4.1.2.20), encoded by OAECIDCC_04444.
- Hydroxypyruvate <-> 2-Hydroxy-3-oxopropanoate in the cytosol. Hydroxypyruvate isomerase (EC 5.3.1.22), encoded by OAECIDCC_01713 or OAECIDCC_03825.
- 2-Hydroxy-3-oxopropanoate + H+ + NADH <-> (R)-Glycerate + NAD+ in the cytosol. Tartronate semialdehyde reductase (EC 1.1.1.60), encoded by OAECIDCC_04443.
- L-Galactonate + NAD+ -> H+ + NADH + D-Tagaturonate in the cytosol. L-galactonate oxidoreductase (EC 1.1.1.), encoded by OAECIDCC_03999.
- D-Galacturonate <-> D-Tagaturonate in the cytosol. Glucuronate isomerase (D-galacturonate) (EC 5.3.1.12), encoded by OAECIDCC_02579 or OAECIDCC_03687.
- D-Altronate + NAD+ <-> H+ + NADH + D-Tagaturonate in the cytosol. Tagaturonate reductase (EC 1.1.1.58), encoded by OAECIDCC_03071.
- D-Galactonate -> 2-Dehydro-3-deoxy-D-galactonate + H2O in the cytosol. Galactonate dehydratase (EC 4.2.1.140, 4.2.1.6), encoded by OAECIDCC_03098.
- 2-Dehydro-3-deoxy-D-galactonate + ATP -> 2-Dehydro-3-deoxy-D-galactonate 6-phosphate + ADP + H+ in the cytosol. 2-dehydro-3-deoxygalactonokinase (EC 2.7.1.178, 2.7.1.58), encoded by OAECIDCC_00354.
- Beta D-Galactose -> D-Galactose in the periplasm. Aldose-1-epimerase (EC 5.1.3.3), encoded by OAECIDCC_02030.
- H2O + Melibiose -> D-Galactose + D-Glucose in the cytosol. A-galactosidase (melibiose) (EC 3.2.1.22), encoded by OAECIDCC_01476 or OAECIDCC_02150 or OAECIDCC_03456.
- ATP + D-Galactose <-> ADP + Alpha-D-Galactose 1-phosphate + H+ in the cytosol. Galactokinase (EC 2.7.1.6), encoded by OAECIDCC_02029 or OAECIDCC_04598.
- D-Glucarate -> 5-Dehydro-4-deoxy-D-glucarate + H2O in the cytosol. Glucarate dehydratase (EC 4.2.1.40), encoded by OAECIDCC_02750 or OAECIDCC_02751.
- Galactitol 1-phosphate + NAD+ <-> H+ + NADH + D-Tagatose 6-phosphate in the cytosol. Galactitol-1-phosphate dehydrogenase (EC 1.1.1.251), encoded by OAECIDCC_01255 or OAECIDCC_04453.
- ATP + D-Tagatose 6-phosphate -> ADP + H+ + D-Tagatose 1,6-biphosphate in the cytosol. Phosphofructokinase (EC 2.7.1.11, 2.7.1.144, 2.7.1.56), encoded by OAECIDCC_01207 or OAECIDCC_03279 or OAECIDCC_04449.
- L-gulonate + 2 NAD+ -> D-Fructuronate + 2 NADH in the cytosol. L-gulonate reductase (EC 1.1.1.380), no gene assigned.
- D-Glucuronate <-> D-Fructuronate in the cytosol. Glucuronate isomerase (D-glucuronate) (EC 5.3.1.12), encoded by OAECIDCC_02579 or OAECIDCC_03687.
- D-Mannonate + NAD+ <-> D-Fructuronate + H+ + NADH in the cytosol. Mannonate oxidoreductase (EC 1.1.1.57), encoded by OAECIDCC_00987 or OAECIDCC_03096 or OAECIDCC_04033.
- 3-Phosphohydroxypyruvate + H2O -> Hydroxypyruvate + Phosphate in the cytosol. 3-phosphohydroxypyruvate phosphatase, encoded by OAECIDCC_00277.
- H+ + Hydroxypyruvate + NADH -> (R)-Glycerate + NAD+ in the cytosol. Hydroxypyruvate reductase (NADH) (EC 1.1.1.26, 1.1.1.29, 1.1.1.81), encoded by OAECIDCC_00620 or OAECIDCC_02985.
- H+ + Hydroxypyruvate + NADPH -> (R)-Glycerate + NADP+ in the cytosol. Hydroxypyruvate reductase (NADPH) (EC 1.1.1.79, 1.1.1.81), encoded by OAECIDCC_00620 or OAECIDCC_02985.
- 2-Inosose + H+ + NADPH -> Myo-Inositol + NADP+ in the cytosol. Ketoinositol reductase, encoded by OAECIDCC_00510 or OAECIDCC_03965.
- H2O + Lactose -> D-Galactose + D-Glucose in the cytosol. B-galactosidase (EC 3.2.1.108, 3.2.1.23), encoded by OAECIDCC_02098 or OAECIDCC_02598.
- H2O + Lactose -> D-Galactose + D-Glucose in the periplasm. B-galactosidase (EC 3.2.1.108, 3.2.1.23), encoded by OAECIDCC_01040.
- L-Lyxose -> L-Xylulose in the cytosol. Lyxose isomerase (EC 5.3.1.-), encoded by OAECIDCC_03257.
- ATP + L-Xylulose -> ADP + H+ + L-Xylulose 5-phosphate in the cytosol. L-xylulokinase (EC 2.7.1.53), encoded by OAECIDCC_01540.
- D-Malate + NAD+ -> CO2 + NADH + Pyruvate in the cytosol. Malate decarboxylating oxidoreductase (decarboxylating) (EC 1.1.1.83), encoded by OAECIDCC_00291.
- H2O + 2(alpha-D-Mannosyl-6-phosphate)-D-glycerate -> (R)-Glycerate + D-Mannose 6-phosphate in the cytosol. 2-O-alpha-mannosyl-6-phosphate-D-glycerate hydrolase (EC 3.2.1.170), encoded by OAECIDCC_03830.
- H2O + D-Mannose 6-phosphate -> D-Mannose + Phosphate in the cytosol. Mannose 6-phosphate phosphatase, encoded by OAECIDCC_00792 or OAECIDCC_01210 or OAECIDCC_01945 or OAECIDCC_04106.
- ATP + D-Mannose -> ADP + H+ + D-Mannose 6-phosphate in the cytosol. Hexokinase (D-mannose:ATP) (EC 2.7.1.1, 2.7.1.7), no gene assigned.
- D-Mannose 1-phosphate <-> D-Mannose 6-phosphate in the cytosol. Phosphomannomutase (EC 5.4.2.8), encoded by OAECIDCC_02589.
- H2O + 1-O-methyl-Beta-D-glucuronate -> D-Glucuronate + Methanol in the cytosol. 1-O-Methyl-Beta-D-glucuronidase, no gene assigned.
- Methanol + NAD+ <-> Formaldehyde + H+ + NADH in the cytosol. Alcohol dehydrogenase (methanol) (EC 1.1.1.244), encoded by OAECIDCC_00356.
- D-Mannonate -> 2-Dehydro-3-deoxy-D-gluconate + H2O in the cytosol. D-mannonate hydrolyase (EC 4.2.1.8), encoded by OAECIDCC_00988 or OAECIDCC_04034.
- 2-Oxobutanoate + CoA -> Formate + Propanoyl-CoA in the cytosol. 2-Oxobutanoate formate lyase (EC 2.3.1.54), encoded by OAECIDCC_01627 or (OAECIDCC_02560 and OAECIDCC_04658) or (OAECIDCC_04658 and OAECIDCC_04659) or (OAECIDCC_02238 and OAECIDCC_04658 and OAECIDCC_04659).
- H+ + NADPH + O2 + Phenylacetyl-CoA -> H2O + NADP+ + Ring 1,2-epoxyphenylacetyl-CoA in the cytosol. Ring 1,2-phenylacetyl-CoA epoxidase (NADPH), no gene assigned.
- Ring 1,2-epoxyphenylacetyl-CoA <-> 2-oxepin-2(3H)-ylideneacetyl-CoA in the cytosol. Ring 1,2-epoxyphenylacetyl-CoA isomerase (oxepin-CoA forming), no gene assigned.
- 2-oxepin-2(3H)-ylideneacetyl-CoA + 2 H2O + NADP+ -> 3-oxo-5,6-dehydrosuberyl-CoA + 2 H+ + NADPH in the cytosol. Oxepin-CoA hydrolase/ 3-oxo-5,6-dehydrosuberyl-CoA semialdehyde dehydrogenase (NADP+), no gene assigned.
- 3-oxo-5,6-dehydrosuberyl-CoA + CoA -> 2,3-dehydroadipyl-CoA + Acetyl-CoA in the cytosol. 3-oxo-5,6-dehydrosuberyl-CoA thiolase (EC 2.3.1.223), no gene assigned.
- 2,3-dehydroadipyl-CoA + H2O <-> (3S)-3-Hydroxyadipyl-CoA in the cytosol. 2,3-dehydroadipyl-CoA hydratase (EC 4.2.1.17), encoded by OAECIDCC_00835 or OAECIDCC_04085.
- Acetoacetate + Acetyl-CoA -> Acetoacetyl-CoA + Acetate in the cytosol. Acetyl-CoA:acetoacetyl-CoA transferase (EC 2.8.3.8, 2.8.3.9), encoded by OAECIDCC_04195 or (OAECIDCC_00937 and OAECIDCC_00938).
- Acetyl-CoA + Hexanoate (n-C6:0) -> Acetate + Hexanoyl-CoA (n-C6:0CoA) in the cytosol. Acetyl-CoA:hexanoate-CoA transferase (EC 2.8.3.8), encoded by OAECIDCC_03053 or (OAECIDCC_00937 and OAECIDCC_00938).
- 2-Phosphoglycolate + H2O -> Glycolate + Phosphate in the cytosol. Phosphoglycolate phosphatase (EC 3.1.3.18), encoded by OAECIDCC_00459.
- Glycolate + Menaquinone 8 -> Glyoxylate + Menaquinol 8 in the cytosol. Glycolate oxidase, encoded by OAECIDCC_04187.
- H+ + D-Lactaldehyde + NADPH -> (R)-Propane-1,2-diol + NADP+ in the cytosol. Propane-1,2-diol:NADP+ 1-oxidoreductase (EC 1.1.1), no gene assigned.
- H+ + NADH + O2 + Phenylpropanoate -> Cis-3-(3-carboxyethyl)-3,5-cyclohexadiene-1,2-diol + NAD+ in the cytosol. Phenylpropanoate Dioxygenase (EC 1.14.12.19), encoded by OAECIDCC_02269 and OAECIDCC_02271 and OAECIDCC_02272 and OAECIDCC_02273.
- Cis-3-(3-carboxyethyl)-3,5-cyclohexadiene-1,2-diol + NAD+ -> 3-(2,3-Dihydroxyphenyl)propanoate + H+ + NADH in the cytosol. 2,3-dihydroxyphenylpropionate dehydrogenase (EC 1.3.1.87), encoded by OAECIDCC_02270.
- ATP + Alpha-D-Ribose 1-phosphate -> ADP + H+ + D-Ribose 1,5-bisphosphate in the cytosol. Ribose 1-phosphokinase, no gene assigned.
- ATP + D-Ribose 1,5-bisphosphate -> ADP + 5-Phospho-alpha-D-ribose 1-diphosphate in the cytosol. Ribose-1,5-bisphosphokinase (EC 2.7.4.23), encoded by OAECIDCC_03429.
- H2O + Alpha-D-Ribose 5-phosphate -> Phosphate + D-Ribose in the periplasm. Ribose 5-phosphate phosphatase, encoded by OAECIDCC_02132 or OAECIDCC_03379.
- L-Rhamnose <-> L-Rhamnulose in the cytosol. L-rhamnose isomerase (EC 5.3.1.14), encoded by OAECIDCC_03257.
- ATP + L-Rhamnulose -> ADP + H+ + L-Rhamnulose 1-phosphate in the cytosol. Rhamnulokinase (EC 2.7.1.5), encoded by OAECIDCC_03258.
- H2O + D-Ribulose 5-phosphate -> Phosphate + D-Ribulose in the cytosol. Ribulose-5-Phosphate Phosphatase, encoded by OAECIDCC_00879.
- H2O + Sucrose -> D-Fructose + D-Glucose in the cytosol. Sucrose hydrolyzing enzyme (EC 2.4.1.10, 2.4.1.4, 2.4.1.9, 3.2.1.10, 3.2.1.20, 3.2.1.26, 3.2.1.48), encoded by OAECIDCC_02049 or OAECIDCC_02594.
- ATP + D-Tagatose-1-phosphate -> ADP + 3 H+ + D-Tagatose 1,6-biphosphate in the cytosol. D Tagatose 1 phosphate kinase, encoded by OAECIDCC_01207.
- L-tartrate -> H2O + Oxaloacetate in the cytosol. L(+)-tartrate dehydratase (EC 4.2.1.32), encoded by OAECIDCC_02638 or (OAECIDCC_02638 and OAECIDCC_02639).
- 2-Oxoglutarate + O2 + Taurine -> Aminoacetaldehyde + CO2 + H+ + Sulfite + Succinate in the cytosol. Taurine dioxygenase (EC 1.14.11.17), encoded by OAECIDCC_02119.
- Ubiquinone-8 + Tricarballylate -> Cis-Aconitate + Ubiquinol-8 in the cytosol. Tricarballylate oxidase, encoded by OAECIDCC_03870 and OAECIDCC_03871.
- H2O + Trehalose -> 2 D-Glucose in the periplasm. Alpha,alpha-trehalase (periplasm) (EC 3.2.1.28), encoded by OAECIDCC_00311.
- H2O + UDP-N-acetyl-D-galactosamine -> N-Acetyl-D-galactosamine 1-phosphate + 2 H+ + UMP in the periplasm. UDP-N-acetyl-D-galactosamine pyrophosphohydrolase (periplasm) (EC 3.6.1.45), encoded by OAECIDCC_03483.
- N-Acetyl-D-galactosamine 1-phosphate + H2O -> N-Acetyl-D-galactosamine + Phosphate in the periplasm. N-acetyl-D-galactosamine 1-phosphatase (periplasm) (EC 3.1.3.10), no gene assigned.
- H2O + UDP-N-acetyl-D-glucosamine -> N-Acetyl-D-glucosamine 1-phosphate + 2 H+ + UMP in the periplasm. UDP-N-acetyl-D-glucosamine pyrophosphohydrolase (periplasm) (EC 3.6.1.45), encoded by OAECIDCC_03483.
- N-Acetyl-D-glucosamine 1-phosphate + H2O -> N-Acetyl-D-glucosamine + Phosphate in the periplasm. N-acetyl-D-glucosamine 1-phosphatase (periplasm) (EC 3.1.3.10), no gene assigned.
- H2O + UDPgalactose -> Alpha-D-Galactose 1-phosphate + 2 H+ + UMP in the periplasm. UDPgalactose pyrophosphohydrolase (EC 3.6.1.45), encoded by OAECIDCC_03483.
- Alpha-D-Galactose 1-phosphate + H2O -> D-Galactose + Phosphate in the periplasm. D-galactose 1-phosphatase (EC 3.1.3.94), encoded by OAECIDCC_02968.
- H2O + UDPglucose -> D-Glucose 1-phosphate + 2 H+ + UMP in the periplasm. UDPglucose pyrophosphohydrolase (EC 3.6.1.45, 3.6.1.8, 3.6.1.9), encoded by OAECIDCC_03483.
- H2O + UDP-D-glucuronate -> D-Glucuronate 1-phosphate + 2 H+ + UMP in the periplasm. UDP-D-glucuronate pyrophosphohydrolase (periplasm), encoded by OAECIDCC_03483.
- D-Glucuronate 1-phosphate + H2O -> D-Glucuronate + Phosphate in the periplasm. Glucuronate 1-phosphate phosphatase (periplasm), no gene assigned.
- H2O + Uridine -> D-Ribose + Uracil in the cytosol. Uridine hydrolase (EC 3.2.2.3), encoded by OAECIDCC_01583 or OAECIDCC_04221 or OAECIDCC_04239.
- FAD + Pentanoyl-CoA <-> FADH2 + Pent-2-enoyl-CoA in the cytosol. Acyl-CoA dehydrogenase (pentanoyl-CoA), no gene assigned.
- D-Xylose <-> D-Xylulose in the cytosol. Xylose isomerase (EC 5.3.1.5), encoded by OAECIDCC_00633.
- ATP + D-Xylulose -> ADP + H+ + D-Xylulose 5-phosphate in the cytosol. Xylulokinase (EC 2.7.1.17), encoded by OAECIDCC_00632 or OAECIDCC_01540.
- Gamma-glutamyl-gamma-butyraldehyde + H2O + NADP+ <-> Gamma-glutamyl-gamma aminobutyric acid + 2 H+ + NADPH in the cytosol. Gamma-glutamyl-gamma aminobutyric acid dehydrogenase (EC 1.2.1.-), encoded by OAECIDCC_02070.
- Gamma-glutamyl-gamma aminobutyric acid + H2O -> 4-Aminobutanoate + L-Glutamate in the cytosol. Gamma-glutamyl-gamma-aminobutyric acid hydrolase (EC 3.5.1.94), encoded by OAECIDCC_02072.
- ATP + L-Glutamate + Putrescine -> ADP + Gamma-glutamyl-putrescine + H+ + Phosphate in the cytosol. Gamma glutamyl putrescine synthase (EC 6.3.1.11), encoded by OAECIDCC_02073.
- Gamma-glutamyl-putrescine + H2O + O2 -> Gamma-glutamyl-gamma-butyraldehyde + Hydrogen peroxide + Ammonium in the cytosol. Gamma glutamyl putrescine oxidase, encoded by OAECIDCC_02069.